One subsystem of 2702.503 (emmamglass/bacterialvaginosis_interactions), a genome-scale metabolic model of Gardnerella vaginalis: 12 reactions and 8 genes.
The model file names no subsystems; reactions are grouped by the subsystem or pathway that their identifiers have in BiGG, VMH, KEGG or MetaCyc, so a group may be only a fragment of its pathway.
The model names genes by KEGG entries, such as car:cauri_1343. These are probably homologs, not this organism's own genes.

reaction | equation | compartment | EC | gene rule | PMID
L-Ornithine Ammonia-Lyase (Cyclizing; L-Proline-Forming) | Ornithine -> L-Proline + NH3 | cytosol | 4.3.1.12 | car:cauri_1343 | -
Proline Racemase | L-Proline -> D-Proline | cytosol | 5.1.1.4 | hdi:HDIA_0807 | -
1-pyrroline-5-carboxylate reductase | NADP + L-Proline <-> 1-Pyrroline-5-carboxylate + NADPH + 2 H+ | cytosol | 1.5.1.2 | gva:HMPREF0424_0647 | -
1-pyrroline-5-carboxylate reductase | NAD + L-Proline <-> NADH + 2 H+ + 1-Pyrroline-5-carboxylate | cytosol | 1.5.1.2 | gva:HMPREF0424_0647 | -
Acetyl-Coa:Putrescine N-Acetyltransferase | Putrescine + Acetyl-CoA -> N-Acetylputrescine + CoA + H+ | cytosol | 2.3.1.57 | lcn:C270_02020 | -
4-Guanidinobutanamide amidohydrolase | 4-Guanidinobutanamide + H2O -> 4-Guanidinobutanoate + NH3 | cytosol | 3.5.1.4 | lagg:B0E33_10030 | -
L-erythro-4-Hydroxyglutamate:2-oxoglutarate aminotransferase | (2S,4R)-2-amino-4-hydroxypentanedioate + 2-Oxoglutarate <-> (2R)-2-hydroxy-4-oxopentanedioate + L-Glutamate | cytosol | 2.6.1.1, 2.6.1.23 | gva:HMPREF0424_1220 | -
ATP-L-glutamate 5-phosphotransferase | ATP + L-Glutamate <-> L-Glutamyl 5-phosphate + ADP | cytosol | 2.7.2.11 | gva:HMPREF0424_1221 | -
Glutamate-5-Semialdehyde Dehydrogenase, Glyoxysome | NADPH + H+ + L-Glutamyl 5-phosphate -> L-Glutamate5-semialdehyde + NADP + Phosphate | cytosol | 1.2.1.41 | gva:HMPREF0424_1018 | -
Ornithine--Oxo-Glutarate Aminotransferase | 2-Oxoglutarate + Ornithine <-> L-Glutamate + L-Glutamate5-semialdehyde | cytosol | 2.6.1.13 | - | -
HPROa | trans-4-Hydroxy-L-proline + NAD <-> 3-Hydroxy-L-1-pyrroline-5-carboxylate + NADH + 2 H+ | cytosol | 1.5.1.2 | gva:HMPREF0424_0647 | -
L-hydroxyproline dehydrogenase (NADP) | NADP + trans-4-Hydroxy-L-proline <-> NADPH + 2 H+ + 3-Hydroxy-L-1-pyrroline-5-carboxylate | cytosol | 1.5.1.2 | gva:HMPREF0424_0647 | -

Genes: gva:HMPREF0424_1221, car:cauri_1343, lcn:C270_02020, lagg:B0E33_10030, gva:HMPREF0424_1018, hdi:HDIA_0807, gva:HMPREF0424_1220, gva:HMPREF0424_0647

Subsystem: Arginine and proline metabolism